RAW264_7_finalmodel (mabouelkheirdepauw/modelwithlactateandacetate): beta-Alanine metabolism
Organism: Mus musculus
5 reactions and 9 genes.

1. 3-Aminopropanoate:2-oxoglutarate aminotransferase (m) (APAT2rm), EC 2.6.1.19, 2.6.1.55
   2-Oxoglutarate + beta-Alanine <=> L-Glutamate + Malonate semialdehyde  (mitochondrion)
   Genes: (Abat) or (Abat)

2. Spermidine:(acceptor) oxidoreductase (SPMDOX)
   H2O + O2 + Spermidine => 1;3-Diaminopropane + 4-Aminobutanal + Hydrogen peroxide  (cytoplasm)

3. 1,3-Diaminopropane:oxygen oxidoreductase (deaminating) (13DAMPPOX)
   1;3-Diaminopropane + H2O + O2 => beta-Aminopropion aldehyde + Hydrogen peroxide + Ammonium  (cytoplasm)
   Genes: (Aoc3) or (Aoc1) or (Aoc2) or (Aoc2)

4. Beta-Aminopropion aldehyde NAD+ oxidoreductase (BAMPPALDOX)
   beta-Aminopropion aldehyde + H2O + NAD+ => beta-Alanine + 2 H+ + NADH  (cytoplasm)
   Genes: (Aldh1a2) or (Aldh7a1) or (Aldh1a1) or (Aldh3a2) or (Aldh1a2) or (Aldh9a1) or (Aldh1a2)

5. Aminobutyraldehyde dehydrogenase (ABUTD), EC 1.2.1.-, 1.2.1.19, 1.2.1.3
   4-Aminobutanal + H2O + NAD+ => 4-Aminobutanoate + 2 H+ + NADH  (cytoplasm)
   Genes: Aldh9a1